One subsystem of Generated by homology with MetaCyc database (JunGeng/Microbiota-D3), a genome-scale metabolic model of Oribacterium sinus F0268: 3 reactions and 4 genes.

- ATP + hydrogencarbonate + propanoyl-CoA <=> ADP + (S)-methylmalonyl-CoA + H+ + phosphate in the system. propionyl-CoA carboxylase;propionyl CoA carboxylase (EC 6.4.1.3), encoded by WP_007156345.1. Rhea 23723; KEGG R01859.
- acetyl-CoA + a [BCCP dimer]-N6-carboxybiotinyl-L-lysine => malonyl-CoA + a [BCCP dimer]-N6-biotinyl-L-lysine in the system. acetyl-CoA carboxyltransferase;acetyl-CoA carboxylase;acetyl-CoA carboxytransferase;acetyl/propionyl-coa carboxylase alpha chain;Biotin carboxylase;acetyl CoA carboxytransferase (EC 2.1.3.15), encoded by WP_007157594.1 or WP_007157596.1.
- ATP + hydrogencarbonate + a [BCCP dimer]-N6-biotinyl-L-lysine => ADP + H+ + phosphate + a [BCCP dimer]-N6-carboxybiotinyl-L-lysine in the system. biotin carboxylase;Biotin carboxylase (EC 6.3.4.14), encoded by WP_007155896.1. Rhea 13502; KEGG R04385.

Genes: WP_007157594.1, WP_007157596.1, WP_007155896.1, WP_007156345.1

Subsystem: 3-hydroxypropanoate/4-hydroxybutanate cycle